genome-scale metabolic model for Pseudomonas aeruginosa PAO1 (medeirosfilho1/Integration-paeruginosa): Folate biosynthesis
Organism: Pseudomonas aeruginosa PAO1
15 reactions and 15 genes.

reaction | equation | compartment | EC | gene rule | PMID
GTP 7,8-8,9-dihydrolase | H2O + GTP -> Formate + H+ + 7,8-Dihydroneopterin 3'-triphosphate | cytosol | 3.5.4.16 | (folE2 [PA1674]) or (folE1 [PA3438]) or (PA5539) | -
Formamidopyrimidine nucleoside triphosphate 7,8-8,9-dihydrolase | H2O + Formamidopyrimidine nucleoside triphosphate <-> Formate + H+ + 2,5-Diaminopyrimidine nucleoside triphosphate | cytosol | 3.5.4.16 | (folE2 [PA1674]) or (folE1 [PA3438]) or (PA5539) | -
GTP 7,8-8,9-dihydrolase | 2,5-Diaminopyrimidine nucleoside triphosphate <-> 2,5-Diamino-6-(5'-triphosphoryl-3',4'-trihydroxy-2'-oxopentyl)- amino-4-oxopyrimidine | cytosol | 3.5.4.16 | (folE2 [PA1674]) or (folE1 [PA3438]) or (PA5539) | -
2-Amino-4-hydroxy-6-(erythro-1,2,3-trihydroxypropyl) | 7,8-Dihydroneopterin 3'-triphosphate -> H+ + Triphosphate + 6-Pyruvoyltetrahydropterin | cytosol | 4.2.3.12 | PA2666 | -
2-Amino-4-hydroxy-6-(erythro-1,2,3-trihydroxypropyl) | H2O + 7,8-Dihydroneopterin 3'-triphosphate -> 2,5-Diamino-6-(5'-triphosphoryl-3',4'-trihydroxy-2'-oxopentyl)- amino-4-oxopyrimidine | cytosol | 3.5.4.16 | (folE2 [PA1674]) or (folE1 [PA3438]) or (PA5539) | -
GTP 7,8-8,9-dihydrolase | H2O + GTP -> Formamidopyrimidine nucleoside triphosphate | cytosol | 3.5.4.16 | (folE2 [PA1674]) or (folE1 [PA3438]) or (PA5539) | -
Tetrahydrofolate:L-glutamate gamma-ligase (ADP-forming) | ATP + L-Glutamate + Tetrahydrofolate <-> ADP + Phosphate + H+ + THF-L-glutamate | cytosol | 6.3.2.17 | folC [PA3111] | -
chorismate:L-glutamine aminotransferase | L-Glutamate + ADC <-> L-Glutamine + Chorismate | cytosol | 2.6.1.85 | (spuA [PA0297]) or (PA0531) or (pabB [PA1758]) or (PA3459) | -
NADPH:6,7-dihydropteridine oxidoreductase | NADPH + H+ + Dihydrobiopterin -> NADP + Tetrahydrobiopterin | cytosol | 1.5.1.34 | morB [PA2932] | -
4-amino-4-deoxychorismate pyruvate-lyase | ADC -> Pyruvate + H+ + ABEE | cytosol | 4.1.3.38 | pabC [PA2964] | -
2-Amino-4-hydroxy-6-hydroxymethyl-7,8-dihydropteridine:4- | H2O + Dihydropteroate <-> ABEE + 6-hydroxymethyl dihydropterin | cytosol | 2.5.1.15 | folP [PA4750] | -
2-Amino-4-hydroxy-6-hydroxymethyl-7,8-dihydropteridine- | ABEE + 2-Amino-4-hydroxy-6-hydroxymethyl-7-8-dihydropteridinediphosphate -> PPi + Dihydropteroate | cytosol | 2.5.1.15 | folP [PA4750] | -
7,8-dihydropteroate:L-glutamate ligase (ADP-forming) | ATP + L-Glutamate + Dihydropteroate -> ADP + Phosphate + H+ + Dihydrofolate | cytosol | 6.3.2.12, 6.3.2.17 | folC [PA3111] | -
ATP:2-amino-4-hydroxy-6-hydroxymethyl-7,8-dihydropteridine | ATP + 6-hydroxymethyl dihydropterin -> AMP + 2-Amino-4-hydroxy-6-hydroxymethyl-7-8-dihydropteridinediphosphate | cytosol | 2.7.6.3 | (PA0583) or (folK [PA4728]) | -
2-Amino-4-hydroxy-6-(D-erythro-1,2,3-trihydroxypropyl)-7,8- | Glycolaldehyde + 6-hydroxymethyl dihydropterin <-> Dihydroneopterin | cytosol | 4.1.2.25 | folB [PA0582] | -

Genes: folE2, folE1, PA5539, folC, spuA, PA0531, pabB, PA3459, morB, folP, PA0583, folK, folB, PA2666, pabC